One subsystem of SRR9206155.asm1 (Gibbons-Lab/2021_microbiome_course_data), a genome-scale metabolic model of an organism or community that the file does not name: 16 reactions and 21 genes.
The model file names no subsystems; reactions are grouped by the subsystem or pathway that their identifiers have in BiGG, VMH, KEGG or MetaCyc, so a group may be only a fragment of its pathway.

- CoA + S Succinyldihydrolipoamide -> Dihydrolipoamide + Succinyl-CoA in the cytosol. Oxoglutarate dehydrogenase (dihydrolipoamide S-succinyltransferase) (EC 2.3.1.61), encoded by k141_30_29.
- ATP + CoA + Succinate <-> ADP + Phosphate + Succinyl-CoA in the cytosol. Succinyl-CoA synthetase (ADP-forming) (EC 6.2.1.5), encoded by k141_72_79 or (k141_44_442 and k141_44_443).
- FADH2 + Fumarate -> FAD + Succinate in the cytosol. FRD (EC 1.3.5.1), encoded by k141_72_70.
- Fumarate + Menaquinol 8 -> Menaquinone 8 + Succinate in the cytosol. Fumarate reductase, encoded by k141_72_70.
- 2-Demethylmenaquinol 8 + Fumarate -> 2-Demethylmenaquinone 8 + Succinate in the cytosol. Fumarate reductase (EC 1.3.99.1), encoded by k141_72_70.
- Fumarate + H2O <-> L-Malate in the cytosol. Fumarase (EC 4.2.1.2), encoded by k141_34_118 or k141_61_8.
- L-Malate + NAD+ <-> H+ + NADH + Oxaloacetate in the cytosol. Malate dehydrogenase (EC 1.1.1.299, 1.1.1.37), encoded by k141_57_43.
- Acetyl-CoA + H2O + Oxaloacetate -> Citrate + CoA + H+ in the cytosol. Citrate synthase (EC 2.3.3.1, 2.3.3.16, 2.3.3.3), encoded by k141_126_236.
- Citrate <-> Isocitrate in the cytosol. Aconitate hydratase (EC 4.2.1.3), encoded by k141_126_238 or (k141_73_56 and k141_73_57).
- Cis-Aconitate + H2O <-> Isocitrate in the cytosol. Aconitase (half-reaction B, Isocitrate hydro-lyase) (EC 4.2.1.3), encoded by k141_126_238.
- Isocitrate + NADP+ <-> 2-Oxoglutarate + CO2 + NADPH in the cytosol. Isocitrate dehydrogenase (NADP) (EC 1.1.1.42), encoded by k141_126_237.
- 2-Oxoglutarate + CoA + NAD+ -> CO2 + NADH + Succinyl-CoA in the cytosol. 2-Oxogluterate dehydrogenase (EC 1.2.1.52, 1.2.4.2, 1.8.1.4, 2.3.1.61), encoded by k141_101_31 or k141_72_72 or (k141_30_27 and k141_30_29) or (k141_30_29 and k141_72_72).
- 2-Oxoglutarate + CoA + 2 Oxidized ferredoxin -> CO2 + 2 Reduced ferredoxin + H+ + Succinyl-CoA in the cytosol. MNXR84838, encoded by k141_94_78 and k141_94_79.
- 2-Oxoglutarate + H+ -> CO2 + Succinic semialdehyde in the cytosol. 2 oxoglutarate decarboxylase (EC 4.1.1.71), encoded by k141_114_21 or k141_73_18.
- Citrate <-> Cis-Aconitate + H2O in the cytosol. Aconitase (half-reaction A, Citrate hydro-lyase) (EC 4.2.1.3), encoded by k141_126_238.
- FADH2 + Fumarate -> FAD + Succinate in the cytosol. Succinate dehydrogenase (EC 1.3.5.1), encoded by k141_35_4 or k141_72_70.

Subsystem: Citric Acid Cycle